# Cardiolipin Biosynthesis CL(10:0/10:0/20:0/28:1(9Z)) (PW003634)

Organism: Saccharomyces cerevisiae S288C
Source: YMDB

## Reactions of these enzymes among the pathway's metabolites
1. PA(10:0/10:0) + Hydrogen Ion + Cytidine triphosphate => Pyrophosphate + CDP-DG(10:0/10:0); enzyme: Phosphatidate cytidylyltransferase (CDS1), Phosphatidate cytidylyltransferase, mitochondrial (TAM41)
2. CDP-DG(10:0/10:0) + Glycerol 3-phosphate => PGP(10:0/10:0) + hydron + Cytidine monophosphate; enzyme: CDP-diacylglycerol--glycerol-3-phosphate 3-phosphatidyltransferase (PGS1)
3. PGP(10:0/10:0) + water => phosphate + PG(10:0/10:0); enzyme: Phosphatidylglycerophosphatase GEP4, mitochondrial (GEP4)
4. PG(10:0/10:0) + CDP-DG(20:0/28:1(9Z)) => Cytidine monophosphate + Hydrogen Ion + CL(10:0/10:0/20:0/28:1(9Z)); enzyme: Cardiolipin synthase (CRD1)
5. CL(10:0/10:0/20:0/28:1(9Z)) => 1-MLCL(0:0/10:0/10:0/20:0); enzyme: Cld1p (N1P9W4)
6. 2-MLCL(10:0/10:0/20:0/0:0) => CL(10:0/10:0/20:0/28:1(9Z)); enzyme: Taz1p (N1NWI7)

## Proteins
Probable 1-acyl-sn-glycerol-3-phosphate acyltransferase (SLC1, YDL052C, P33333); Glycerol-3-phosphate O-acyltransferase 1 (GPT1, YBL011W, P32784); Glycerol-3-phosphate O-acyltransferase 2 (GPT2, YKR067W, P36148); Lysophospholipid acyltransferase (ALE1, YOR175C, Q08548); CDP-diacylglycerol--glycerol-3-phosphate 3-phosphatidyltransferase (PGS1, YCL004W, P25578); Phosphatidate cytidylyltransferase (CDS1, YBR029C, P38221); Cardiolipin synthase (CRD1, YDL142C, Q07560); Lipase 5 (TGL5, YOR081C, Q12043); Lipase 4 (TGL4, YKR089C, P36165); Phosphatidylglycerophosphatase GEP4, mitochondrial (GEP4, YHR100C, P38812); Taz1p (N1NWI7); Cld1p (N1P9W4); Mitochondrial distribution and morphology protein 35 (MDM35, YKL053C-A, O60200); Mitochondrial distribution and morphology protein 10 (MDM10, YAL010C, P18409); Maintenance of mitochondrial morphology protein 1 (MMM1, YLL006W, P41800); Mitochondrial distribution and morphology protein 34 (MDM34, YGL219C, P53083); Phosphatidate cytidylyltransferase, mitochondrial (TAM41, YGR046W, P53230); Protein UPS1, mitochondrial (UPS1, YLR193C, Q05776); Lysophosphatidic acid:oleoyl-CoA acyltransferase 1 (LOA1, YPR139C, Q06508); Mitochondrial distribution and morphology protein 12 (MDM12, YOL009C, Q92328)

## Metabolites
Coenzyme A; Glycerol 3-phosphate; Pyrophosphate; LPA(16:0/0:0); Cytidine triphosphate; Palmityl-CoA; Dihydroxyacetone phosphate; Cytidine monophosphate; NADPH; NADP; hexadec-2-enoyl-CoA; palmitoyl-CoA; hydron; water; phosphate; PA(16:0/16:1(9Z)); CL(10:0/10:0/20:0/28:1(9Z)); 1-MLCL(0:0/10:0/10:0/20:0); 2-MLCL(10:0/10:0/20:0/0:0); CDP-DG(10:0/10:0); CDP-DG(20:0/28:1(9Z)); PA(10:0/10:0); Glycerone phosphate; PG(10:0/10:0); PGP(10:0/10:0)